Cardiolipin Biosynthesis CL(22:5(7Z,10Z,13Z,16Z,19Z)/16:1(9Z)/20:5(5Z,8Z,11Z,14Z,17Z)/16:0) (SMP0237063)

Organism: Homo sapiens
Category: Metabolite Pathway / Metabolic

Summary
Cardiolipin (CL) is an important component of the inner mitochondrial membrane where it constitutes about 20% of the total lipid composition. It is essential for the optimal function of numerous enzymes that are involved in mitochondrial energy metabolism (Wikipedia). Cardiolipin biosynthesis occurs mainly in the mitochondria, but there also exists an alternative synthesis route for CDP-diacylglycerol that takes place in the endoplasmic reticulum. This second route may supplement this pathway. All membrane-localized enzymes are coloured dark green in the image. First, dihydroxyacetone phosphate (or glycerone phosphate) from glycolysis is used by the cytosolic enzyme glycerol-3-phosphate dehydrogenase [NAD(+)] to synthesize sn-glycerol 3-phosphate. Second, the mitochondrial outer membrane enzyme glycerol-3-phosphate acyltransferase esterifies an acyl-group to the sn-1 position of sn-glycerol 3-phosphate to form 1-acyl-sn-glycerol 3-phosphate (lysophosphatidic acid or LPA). Third, the enzyme 1-acyl-sn-glycerol-3-phosphate acyltransferase converts LPA into phosphatidic acid (PA or 1,2-diacyl-sn-glycerol 3-phosphate) by esterifying an acyl-group to the sn-2 position of the glycerol backbone. PA is then transferred to the inner mitochondrial membrane to continue cardiolipin synthesis. Fourth, magnesium-dependent phosphatidate cytidylyltransferase catalyzes the conversion of PA into CDP-diacylglycerol. Fifth, CDP-diacylglycerol--glycerol-3-phosphate 3-phosphatidyltransferase synthesizes phosphatidylglycerophosphate (PGP). Sixth, phosphatidylglycerophosphatase and protein-tyrosine phosphatase dephosphorylates PGP to form phosphatidylglycerol (PG). Last, cardiolipin synthase catalyzes the synthesis of cardiolipin by transferring a phosphatidyl group from a second CDP-diacylglycerol to PG. It requires a divalent metal cation cofactor.

Reactions among these elements
1. Dihydroxyacetone phosphate + NADH => Glycerol 3-phosphate + NAD; enzyme: Glycerol-3-phosphate dehydrogenase [NAD(+)], cytoplasmic (GPD1)
2. Clupanodonoyl-CoA + Glycerol 3-phosphate => Coenzyme A + LysoPA(22:5(7Z,10Z,13Z,16Z,19Z)/0:0); enzyme: Glycerol-3-phosphate acyltransferase (GPAM)
3. LysoPA(22:5(7Z,10Z,13Z,16Z,19Z)/0:0) + Palmitoleyl-CoA => PA(22:5(7Z,10Z,13Z,16Z,19Z)/16:1(9Z)) + Coenzyme A; enzyme: 1-Acyl-sn-glycerol-3-phosphate acyltransferase epsilon (AGPAT5)
4. Cytidine triphosphate + PA(22:5(7Z,10Z,13Z,16Z,19Z)/16:1(9Z)) => Pyrophosphate + CDP-DG(22:5(7Z,10Z,13Z,16Z,19Z)/16:1(9Z)); enzyme: Phosphatidate cytidylyltransferase 2 (CDS2)
5. CDP-DG(22:5(7Z,10Z,13Z,16Z,19Z)/16:1(9Z)) + Glycerol 3-phosphate => PGP(22:5(7Z,10Z,13Z,16Z,19Z)/16:1(9Z)) + Cytidine monophosphate; enzyme: CDP-diacylglycerol--glycerol-3-phosphate 3-phosphatidyltransferase, mitochondrial (PGS1)

Proteins
Glycerol-3-phosphate dehydrogenase [NAD(+)], cytoplasmic (GPD1, P21695); 1-Acyl-sn-glycerol-3-phosphate acyltransferase epsilon (AGPAT5, Q9NUQ2); Phosphatidate cytidylyltransferase 2 (CDS2, O95674); CDP-diacylglycerol--glycerol-3-phosphate 3-phosphatidyltransferase, mitochondrial (PGS1, Q32NB8); Phosphatidylglycerophosphatase and protein-tyrosine phosphatase 1 (PTPMT1, Q8WUK0); Cardiolipin synthase (CRLS1, Q9UJA2); Glycerol-3-phosphate acyltransferase

Genes in the diagram
GPAM

Metabolites
CDP-DG(22:5(7Z,10Z,13Z,16Z,19Z)/16:1(9Z)); Clupanodonoyl-CoA; Coenzyme A; Cytidine monophosphate; Cytidine triphosphate; Dihydroxyacetone phosphate; Glycerol 3-phosphate; Hydrogen Ion; LysoPA(22:5(7Z,10Z,13Z,16Z,19Z)/0:0); NAD; NADH; PA(22:5(7Z,10Z,13Z,16Z,19Z)/16:1(9Z)); Palmitoleyl-CoA; PG(16:0/16:0); PGP(22:5(7Z,10Z,13Z,16Z,19Z)/16:1(9Z)); Phosphate; Pyrophosphate; Water

References
PMID 16678169, PMID 21173190, PMID 22409430, PMID 18238778, PMID 16460752, PMID 24549054, PMID 7772607, PMID 14702039, PMID 17974005